Fructose and mannose metabolism in Escherichia coli O44:H18 (strain 042 / EAEC)
Subsystem of Path2Models BMID000000142454, a genome-scale metabolic model of Escherichia coli O44:H18 (strain 042 / EAEC). It holds 34 reactions and 70 genes.
The model assigns no subsystems; reactions are grouped by the KEGG pathway of their KEGG reaction, so a group may be only a fragment of its pathway. Arrows are two-way because the pipeline did not curate directions.

reaction | equation | compartment | EC | gene rule | PMID
MNXR2184_i: D-fructose-1,6-bisphosphate D-glyceraldehyde-3-phosphate-lyase (glycerone-phosphate-forming) | D-fructofuranose 1,6-bisphosphate(4-) <-> D-glyceraldehyde 3-phosphate + glycerone phosphate | intracellular | 4.1.2.13 | EC042_2329 or EC042_3134 or MetaCyc_GCV7_1660_MONOMER or MetaCyc_GCV7_2359_MONOMER or MetaCyc_GCV7_3171_MONOMER | -
MNXR5115_i: D-glyceraldehyde-3-phosphate aldose-ketose-isomerase | glycerone phosphate <-> D-glyceraldehyde 3-phosphate | intracellular | 5.3.1.1 | EC042_4293 or MetaCyc_GCV7_4352_MONOMER | -
MNXR2185_i: D-Fructose 1-phosphate D-glyceraldehyde-3-phosphate-lyase | D-glyceraldehyde + glycerone phosphate <-> D-fructofuranose 1-phosphate(2-) | intracellular | 4.1.2.13 | EC042_2329 or EC042_3134 or MetaCyc_GCV7_1660_MONOMER or MetaCyc_GCV7_2359_MONOMER or MetaCyc_GCV7_3171_MONOMER | -
MNXR59461_i: Protein-N(pai)-phosphohistidine:sugar N(pai)-phosphotransferase | 2 H(+) + Protein histidine + D-fructofuranose 1-phosphate(2-) <-> beta-D-fructofuranose + Protein N(pi)-phospho-L-histidine | intracellular | 2.7.1.69 | EC042_2400 or EC042_2402 | -
MNXR35750_i: Protein-N(pai)-phosphohistidine:sugar N(pai)-phosphotransferase | 2 H(+) + Protein histidine + D-sorbitol-6-phosphate <-> D-mannitol + Protein N(pi)-phospho-L-histidine | intracellular | 2.7.1.69 | EC042_3141 or EC042_3142 or EC042_3906 | -
MNXR15097_i: Protein-N(pai)-phosphohistidine:sugar N(pai)-phosphotransferase | 2 H(+) + D-mannopyranose 6-phosphate(2-) + Protein histidine <-> D-mannopyranose + Protein N(pi)-phospho-L-histidine | intracellular | 2.7.1.69 | EC042_1982 or EC042_1983 or EC042_1984 | -
MNXR16296_i: Protein-N(pai)-phosphohistidine:sugar N(pai)-phosphotransferase | 2 H(+) + D-glucitol 6-phosphate + Protein histidine <-> D-glucitol + Protein N(pi)-phospho-L-histidine | intracellular | 2.7.1.69 | EC042_2895 or EC042_2896 or EC042_2897 | -
MNXR59594_i: Protein-N(pai)-phosphohistidine:sugar N(pai)-phosphotransferase | 2 H(+) + Protein histidine + L-sorbose 1-phosphate <-> L-sorbopyranose + Protein N(pi)-phospho-L-histidine | intracellular | 2.7.1.69 | EC042_4385 or EC042_4386 or EC042_4387 or EC042_4388 | -
MNXR2949_i: ATP:D-mannose 6-phosphotransferase | H(+) + D-mannopyranose 6-phosphate(2-) + ADP <-> D-mannopyranose + ATP | intracellular | 2.7.1.1, 2.7.1.7 | EC042_1982 or EC042_1983 or EC042_1984 | -
MNXR59201_i: alpha-D-Glucose aldose-ketose-isomerase | alpha-D-glucose <-> beta-D-fructofuranose | intracellular | 5.3.1.5 | EC042_3871 | -
MNXR35952_i: ATP:D-fructose 6-phosphotransferase | H(+) + ADP + beta-D-fructofuranose 6-phosphate(2-) <-> beta-D-fructofuranose + ATP | intracellular | 2.7.1.1, 2.7.1.4 | EC042_0427 or MetaCyc_GCV7_434_MONOMER | -
MNXR20480_i: ATP:D-fructose 1-phosphotransferase | H(+) + ADP + D-fructofuranose 1-phosphate(2-) <-> beta-D-fructofuranose + ATP | intracellular | 2.7.1.3 | EC042_2400 or EC042_2402 | -
MNXR2301_i: ATP:D-fructose-1-phosphate 6-phosphotransferase | H(+) + D-fructofuranose 1,6-bisphosphate(4-) + ADP <-> ATP + D-fructofuranose 1-phosphate(2-) | intracellular | 2.7.1.56 | EC042_2401 or MetaCyc_GCV7_2427_MONOMER | -
MNXR4634_i: L-Rhamnulose-1-phosphate lactaldehyde-lyase | (S)-lactaldehyde + glycerone phosphate <-> L-rhamnulose 1-phosphate(2-) | intracellular | 4.1.2.19 | EC042_4275 or MetaCyc_GCV7_4334_MONOMER | -
MNXR4631_i: ATP:L-rhamnulose 1-phosphotransferase | H(+) + L-rhamnulose 1-phosphate(2-) + ADP <-> L-rhamnulose + ATP | intracellular | 2.7.1.5 | EC042_4277 or MetaCyc_GCV7_4336_MONOMER | -
MNXR4630_i: L-Rhamnose ketol-isomerase | L-rhamnulose <-> L-rhamnopyranose | intracellular | 5.3.1.14 | EC042_4276 or MetaCyc_GCV7_4335_MONOMER | -
MNXR15054_i: R02438 | L-rhamnofuranose <-> L-rhamnopyranose | intracellular | - | - | -
MNXR2194_i: L-Fuculose-1-phosphate lactaldehyde-lyase | (S)-lactaldehyde + glycerone phosphate <-> L-fuculose 1-phosphate(2-) | intracellular | 4.1.2.17 | EC042_2998 or MetaCyc_GCV7_3035_MONOMER | -
MNXR2193_i: ATP:L-fuculose 1-phosphotransferase | H(+) + L-fuculose 1-phosphate(2-) + ADP <-> L-fuculose + ATP | intracellular | 2.7.1.51 | EC042_3002 or MetaCyc_GCV7_3039_MONOMER | -
MNXR2192_i: L-fucose aldose-ketose-isomerase | L-fuculose <-> L-fucose | intracellular | 5.3.1.25, 5.3.1.3 | EC042_3001 or MetaCyc_GCV7_3038_MONOMER | -
MNXR39694_i: ATP:D-fructose-6-phosphate 1-phosphotransferase | H(+) + D-fructofuranose 1,6-bisphosphate(4-) + ADP <-> ATP + beta-D-fructofuranose 6-phosphate(2-) | intracellular | 2.7.1.11 | EC042_1888 or EC042_4290 or EC042_4299 or EC042_4710 or MetaCyc_GCV7_1901_MONOMER or MetaCyc_GCV7_4349_MONOMER | -
MNXR39683_i: D-Fructose-1,6-bisphosphate 1-phosphohydrolase | H2O + D-fructofuranose 1,6-bisphosphate(4-) <-> beta-D-fructofuranose 6-phosphate(2-) + phosphate | intracellular | 3.1.3.11 | EC042_4299 or EC042_4710 or EC042_1888 or EC042_4290 or MetaCyc_GCV7_3176_MONOMER or MetaCyc_GCV7_4358_MONOMER or MetaCyc_GCV7_4767_MONOMER | -
MNXR35749_i: D-Mannitol-1-phosphate:NAD+ 5-oxidoreductase | H(+) + NADH(2-) + beta-D-fructofuranose 6-phosphate(2-) <-> NAD(+) + D-sorbitol-6-phosphate | intracellular | 1.1.1.140, 1.1.1.17 | EC042_3907 or MetaCyc_GCV7_2938_MONOMER or MetaCyc_GCV7_4459_MONOMER | -
MNXR36195_i: D-sorbitol-6-phosphate:NAD 2-oxidoreductase | H(+) + NADH(2-) + beta-D-fructofuranose 6-phosphate(2-) <-> D-glucitol 6-phosphate + NAD(+) | intracellular | 1.1.1.140 | EC042_2898 or EC042_4389 | -
MNXR35641_i: D-mannose-6-phosphate aldose-ketose-isomerase | beta-D-fructofuranose 6-phosphate(2-) <-> D-mannopyranose 6-phosphate(2-) | intracellular | 5.3.1.8 | EC042_1781 or MetaCyc_GCV7_1793_MONOMER | -
MNXR4351_i: D-mannose 6-phosphate 1,6-phosphomutase | alpha-D-mannose 1-phosphate(2-) <-> D-mannopyranose 6-phosphate(2-) | intracellular | 5.4.2.8 | EC042_2275 or EC042_2285 or MetaCyc_GCV7_2305_MONOMER or MetaCyc_GCV7_2315_MONOMER | -
MNXR39690_i: diphosphate:D-fructose-6-phosphate 1-phosphotransferase | H(+) + D-fructofuranose 1,6-bisphosphate(4-) + phosphate <-> diphosphate(3-) + beta-D-fructofuranose 6-phosphate(2-) | intracellular | 2.7.1.90 | EC042_1888 or EC042_4290 or EC042_4299 or EC042_4710 | -
MNXR3412_i: GTP:alpha-D-mannose-1-phosphate guanylyltransferase | H(+) + GTP + alpha-D-mannose 1-phosphate(2-) <-> diphosphate(3-) + GDP-alpha-D-mannose | intracellular | 2.7.7.13 | EC042_2276 or EC042_2286 | -
MNXR2783_i: GDP-mannose 4,6-hydro-lyase (GDP-4-dehydro-6-deoxy-D-mannose-forming) | H2O + GDP-4-dehydro-6-deoxy-alpha-D-mannose(2-) <-> GDP-alpha-D-mannose | intracellular | 4.2.1.47 | EC042_2290 or MetaCyc_GCV7_2320_MONOMER | -
MNXR55693_i: GDP:D-mannose-1-phosphate guanylyltransferase | H(+) + GDP-alpha-D-mannose + phosphate <-> H(+) + GDP(2-) + alpha-D-mannose 1-phosphate(2-) | intracellular | 2.7.7.22 | EC042_2276 or EC042_2286 or MetaCyc_GCV7_2306_MONOMER or MetaCyc_GCV7_2316_MONOMER | -
MNXR56700_i: GDP-mannose:3-phosphoglycerate 3-a-D-mannosyltransferase | H(+) + 2-(alpha-D-mannosyl)-3-phosphonatoglycerate(3-) + GDP(2-) <-> H(+) + 3-phospho-D-glycerate + GDP-alpha-D-mannose | intracellular | 2.4.1.217 | - | -
MNXR2597_i: GDP-L-fucose:NADP+ 4-oxidoreductase (3,5-epimerizing) | H(+) + GDP-4-dehydro-6-deoxy-alpha-D-mannose(2-) + NADPH <-> GDP-beta-L-fucose(2-) + NADP(+) | intracellular | 1.1.1.271 | EC042_2289 or MetaCyc_GCV7_2319_MONOMER | -
MNXR15006_i: R02261 | pyruvate + (S)-lactaldehyde <-> 2-dehydro-3-deoxy-L-rhamnonate | intracellular | 4.1.2.- | EC042_2489 | -
MNXR7333_i: alpha-D-mannosyl-3-phosphoglycerate phosphohydrolase | 2-(alpha-D-mannosyl)-D-glycerate + phosphate <-> 2-(alpha-D-mannosyl)-3-phosphonatoglycerate(3-) + H2O | intracellular | 3.1.3.70 | EC042_2113 or MetaCyc_GCV7_2126_MONOMER | -